# Ribosome - Mycoplasmoides gallisepticum VA94_7994-1-7P
KEGG pathway mgv03010
Organism: Mycoplasmoides gallisepticum VA94_7994-1-7P (Prokaryotes > Bacteria > Mycoplasmatota > Mycoplasmoides)
Projected from a reference pathway through KEGG orthologs, so not all of it need apply to this organism.
Class: Genetic Information Processing > Translation

## Genes
  rpsB (HFMG94VAA_4072): 30S ribosomal protein S2 [K02967]
  rpsC (HFMG94VAA_0406): 30S ribosomal protein S3 [K02982]
  rpsD (HFMG94VAA_4144): 30S ribosomal protein S4 [K02986]
  rpsE (HFMG94VAA_0443): 30S ribosomal protein S5 [K02988]
  rpsF (HFMG94VAA_4843): 30S ribosomal protein S6 [K02990]
  rpsG (HFMG94VAA_4135): 30S ribosomal protein S7 [K02992]
  rpsH (HFMG94VAA_0433): 30S ribosomal protein S8 [K02994]
  rpsI (HFMG94VAA_2332): 30S ribosomal protein S9 [K02996]
  rpsJ (HFMG94VAA_0372): 30S ribosomal protein S10 [K02946]
  rpsK (HFMG94VAA_4901): 30S ribosomal protein S11 [K02948]
  rpsL (HFMG94VAA_4140): 30S ribosomal protein S12 [K02950]
  rpsM (HFMG94VAA_4905): 30S ribosomal protein S13 [K02952]
  rpsN (HFMG94VAA_0431): 30S ribosomal protein S14 type Z [K02954]
  rpsO (HFMG94VAA_0590): 30S ribosomal protein S15 [K02956]
  rpsP (HFMG94VAA_4887): 30S ribosomal protein S16 [K02959]
  rpsQ (HFMG94VAA_0420): 30S ribosomal protein S17 [K02961]
  rpsR (HFMG94VAA_4832): 30S ribosomal protein S18 [K02963]
  rpsS (HFMG94VAA_0399): 30S ribosomal protein S19 [K02965]
  rpsT (HFMG94VAA_0955): 30S ribosomal protein S20 [K02968]
  rpsU (HFMG94VAA_2461): 30S ribosomal protein S21 [K02970]
  rplA (HFMG94VAA_5126): 50S ribosomal protein L1 [K02863]
  rplB (HFMG94VAA_0391): 50S ribosomal protein L2 [K02886]
  rplC (HFMG94VAA_0376): 50S ribosomal protein L3 [K02906]
  rplD (HFMG94VAA_0383): 50S ribosomal protein L4 [K02926]
  rplE (HFMG94VAA_0429): 50S ribosomal protein L5 [K02931]
  rplF (HFMG94VAA_0436): 50S ribosomal protein L6 [K02933]
  rplL (HFMG94VAA_1067): 50S ribosomal protein L7/L12 [K02935]
  rplI (HFMG94VAA_4829): 50S ribosomal protein L9 [K02939]
  rplJ (HFMG94VAA_1064): 50S ribosomal protein L10 [K02864]
  rplK (HFMG94VAA_5124): 50S ribosomal protein L11 [K02867]
  rplM (HFMG94VAA_2330): ribosomal protein L13 [K02871]
  rplN (HFMG94VAA_0423): 50S ribosomal protein L14 [K02874]
  rplO (HFMG94VAA_0450): 50S ribosomal protein L15 [K02876]
  rplP (HFMG94VAA_0412): 50S ribosomal protein L16 [K02878]
  rplQ (HFMG94VAA_4891): 50S ribosomal protein L17 [K02879]
  rplR (HFMG94VAA_0440): 50S ribosomal protein L18 [K02881]
  rplS (HFMG94VAA_4881): 50S ribosomal protein L19 [K02884]
  rplT (HFMG94VAA_2793): 50S ribosomal protein L20 [K02887]
  rplU (HFMG94VAA_2855): 50S ribosomal protein L21 [K02888]
  rplV (HFMG94VAA_0402): 50S ribosomal protein L22 [K02890]
  rplW (HFMG94VAA_0387): 50S ribosomal protein L23 [K02892]
  rplX (HFMG94VAA_0425): 50S ribosomal protein L24 [K02895]
  rpmA (HFMG94VAA_2863): 50S ribosomal protein L27 [K02899]
  rpmB (HFMG94VAA_4101): 50S ribosomal protein L28 [K02902]
  rpmC (HFMG94VAA_0417): 50S ribosomal protein L29 [K02904]
  rpmE (HFMG94VAA_1028): 50S ribosomal protein L31 type B [K02909]
  rpL32 (HFMG94VAA_1068): 50S ribosomal protein L32 [K02911]
  rpmG (HFMG94VAA_3440): 50S ribosomal protein L33 1 [K02913]
  rpmG_rpl33 (HFMG94VAA_5022): 50S ribosomal protein L33 [K02913]
  rpL34 (HFMG94VAA_0043): 50S ribosomal protein L34 [K02914]
  rpmI (HFMG94VAA_2791): 50S ribosomal protein L35 [K02916]
  rpL36 (HFMG94VAA_4907): 50S ribosomal protein L36 [K02919]
  HFMG94VAA_r06: 16S ribosomal RNA [K01977]
  HFMG94VAA_r03: 16S ribosomal RNA [K01977]
  HFMG94VAA_r01: 23S ribosomal RNA [K01980]
  HFMG94VAA_r04: 23S ribosomal RNA [K01980]
  HFMG94VAA_r02: 5S ribosomal RNA [K01985]
  HFMG94VAA_r05: 5S ribosomal RNA [K01985]
